Bacteroides thetaiotaomicron 7330 (maitevs/proyecto_redes): Methionine and cysteine metabolism
Organism: Bacteroides thetaiotaomicron
7 reactions and 11 genes.
The model file names no subsystems; reactions are grouped by the subsystem or pathway that their identifiers have in BiGG, VMH, KEGG or MetaCyc, so a group may be only a fragment of its pathway.

reaction | equation | compartment | EC | gene rule | PMID
Serine acetyltransferase (EC 2.3.1.30) | Acetyl-CoA + L-serine -> O-Acetylserine + CoA | cytosol | - | Bacteroides_thetaiotaomicron_7330___RAST_CDS_3085 or Bacteroides_thetaiotaomicron_7330___RAST_CDS_5199 | -
Cysteine synthase (Thiosulfate) | O-Acetylserine + Reduced thioredoxin + Thiosulfate(2-) <-> Acetate + L-cysteine + H+ + Sulfite + Oxidized thioredoxin | cytosol | - | Bacteroides_thetaiotaomicron_7330___RAST_CDS_41 or Bacteroides_thetaiotaomicron_7330___RAST_CDS_1184 | -
L-methionine-S-oxide reductase, reversible | L-Methionine Sulfoxide + Reduced thioredoxin <-> H2O + L-methionine + Oxidized thioredoxin | cytosol | - | Bacteroides_thetaiotaomicron_7330___RAST_CDS_4498 | -
5-MethyltetrahydrofolateL-homocysteine S-methyltransferase | 5-Methyltetrahydrofolate + L-homocysteine <-> 5,6,7,8-Tetrahydrofolate + L-methionine | cytosol | - | Bacteroides_thetaiotaomicron_7330___RAST_CDS_3220 or Bacteroides_thetaiotaomicron_7330___RAST_CDS_3278 or Bacteroides_thetaiotaomicron_7330___RAST_CDS_3127 | -
L-Serine Ammonia-Lyase Ec:4.3.1.17 | L-serine -> Ammonium + Pyruvate | cytosol | - | Bacteroides_thetaiotaomicron_7330___RAST_CDS_3414 and Bacteroides_thetaiotaomicron_7330___RAST_CDS_3414 | -
S-adenosylhomocysteine nucleosidase reversible | S-Adenosyl-L-homocysteine + H2O <-> Adenine + S-Ribosyl-L-homocysteine | cytosol | 3.2.2.9 | Bacteroides_thetaiotaomicron_7330___RAST_CDS_3748 and Bacteroides_thetaiotaomicron_7330___RAST_CDS_3748 | -
Adenosylhomocysteinase | S-Adenosyl-L-homocysteine + H2O <-> Adenosine + L-homocysteine | cytosol | - | Bacteroides_thetaiotaomicron_7330___RAST_CDS_287 | -

Genes: Bacteroides_thetaiotaomicron_7330___RAST_CDS_41, Bacteroides_thetaiotaomicron_7330___RAST_CDS_1184, Bacteroides_thetaiotaomicron_7330___RAST_CDS_3220, Bacteroides_thetaiotaomicron_7330___RAST_CDS_3278, Bacteroides_thetaiotaomicron_7330___RAST_CDS_3127, Bacteroides_thetaiotaomicron_7330___RAST_CDS_3085, Bacteroides_thetaiotaomicron_7330___RAST_CDS_5199, Bacteroides_thetaiotaomicron_7330___RAST_CDS_4498, Bacteroides_thetaiotaomicron_7330___RAST_CDS_3414, Bacteroides_thetaiotaomicron_7330___RAST_CDS_3748, Bacteroides_thetaiotaomicron_7330___RAST_CDS_287